One subsystem of Generated by homology with MetaCyc database (JunGeng/Microbiota-D3), a genome-scale metabolic model of Blautia hansenii DSM 20583: 4 reactions and 4 genes.

1. 3-dehydroquinate dehydratase, EC 4.2.1.10
   3-dehydroquinate <=> 3-dehydroshikimate + H2O  (system)
   Genes: aroD

2. shikimate dehydrogenase, EC 1.1.1.282
   NAD(P)+ + shikimate => 3-dehydroshikimate + NADH-P-OR-NOP + H+  (system)
   Genes: CGC63_RS05390

3. 5-enolpyruvoylshikimate-3-phosphate synthase;3-phosphoshikimate 1-carboxyvinyltransferase, EC 2.5.1.19
   phosphoenolpyruvate + shikimate 3-phosphate <=> 5-enolpyruvoyl-shikimate 3-phosphate + phosphate  (system)
   Genes: aroA

4. chorismate synthase, EC 4.2.3.5
   5-enolpyruvoyl-shikimate 3-phosphate => chorismate + phosphate  (system)
   Genes: aroC

Subsystem: chorismate biosynthesis from 3-dehydroquinate